Cardiolipin Biosynthesis CL(20:4(5Z,8Z,11Z,14Z)/18:0/20:5(5Z,8Z,11Z,14Z,17Z)/18:4(6Z,9Z,12Z,15Z)) (SMP0694863)

Organism: Rattus norvegicus
Category: Metabolite Pathway / Metabolic

Description:
Cardiolipin (CL) is an important component of the inner mitochondrial membrane where it constitutes about 20% of the total lipid composition. It is essential for the optimal function of numerous enzymes that are involved in mitochondrial energy metabolism (Wikipedia). Cardiolipin biosynthesis occurs mainly in the mitochondria, but there also exists an alternative synthesis route for CDP-diacylglycerol that takes place in the endoplasmic reticulum. This second route may supplement this pathway. All membrane-localized enzymes are coloured dark green in the image. First, dihydroxyacetone phosphate (or glycerone phosphate) from glycolysis is used by the cytosolic enzyme glycerol-3-phosphate dehydrogenase [NAD(+)] to synthesize sn-glycerol 3-phosphate. Second, the mitochondrial outer membrane enzyme glycerol-3-phosphate acyltransferase esterifies an acyl-group to the sn-1 position of sn-glycerol 3-phosphate to form 1-acyl-sn-glycerol 3-phosphate (lysophosphatidic acid or LPA). Third, the enzyme 1-acyl-sn-glycerol-3-phosphate acyltransferase converts LPA into phosphatidic acid (PA or 1,2-diacyl-sn-glycerol 3-phosphate) by esterifying an acyl-group to the sn-2 position of the glycerol backbone. PA is then transferred to the inner mitochondrial membrane to continue cardiolipin synthesis. Fourth, magnesium-dependent phosphatidate cytidylyltransferase catalyzes the conversion of PA into CDP-diacylglycerol. Fifth, CDP-diacylglycerol--glycerol-3-phosphate 3-phosphatidyltransferase synthesizes phosphatidylglycerophosphate (PGP). Sixth, phosphatidylglycerophosphatase and protein-tyrosine phosphatase dephosphorylates PGP to form phosphatidylglycerol (PG). Last, cardiolipin synthase catalyzes the synthesis of cardiolipin by transferring a phosphatidyl group from a second CDP-diacylglycerol to PG. It requires a divalent metal cation cofactor.

References:
PMID 15057822, PMID 22673903, PMID 15489334, PMID 15632090